One subsystem of 16bestgem Ectocarpus sp7, a genome-scale metabolic model of Ectocarpus: 6 reactions and 27 genes.

1. L-Alanine:2-oxoglutarate aminotransferase
   2-oxoglutarate + L-alanine <-> L-glutamate + pyruvate  (cytosol)
   Genes: (Ec_01_011040_1) or (Ec_03_003340_1) or (Ec_03_003340_1 and Ec_01_011040_1) or (Ec_16_000990_2 and Ec_19_005280_1 and Ec_16_000990_1 and Ec_19_005280_2 and Ec_20_000250_1)

2. L-Aspartate:2-oxoglutarate aminotransferase
   L-aspartate + 2-oxoglutarate <-> oxaloacetate + L-glutamate  (cytosol)
   Genes: (Ec_03_003270_1) or (Ec_23_003500_1) or (Ec_09_004540_1) or (Ec_06_001940_1) or (Ec_27_003130_1) or (Ec_14_005830_1)

3. phosphoenolpyruvate carboxykinase
   oxaloacetate + GTP <-> CO2 + phosphoenolpyruvate + GDP  (cytosol)
   Genes: (Ec_10_000560_1) or (Ec_19_002930_1) or (Ec_28_003470_1)

4. ATP:pyruvate O2-phosphotransferase
   H+ + phosphoenolpyruvate + ADP -> pyruvate + ATP  (cytosol)
   Genes: (Ec_26_004170_1) or (Ec_12_007300_1) or (Ec_06_006860_1) or (Ec_12_000950_1) or (Ec_27_000840_1)

5. phosphoenolpyruvate carboxykinase
   oxaloacetate + ITP <-> CO2 + phosphoenolpyruvate + IDP  (cytosol)
   Genes: (Ec_19_002930_1) or (Ec_10_000560_1) or (Ec_28_003470_1)

6. (S)-malate:NAD+ oxidoreductase
   (S)-malate + NAD+ <-> oxaloacetate + NADH + H+  (cytosol)
   Genes: (Ec_10_006200_1) or (Ec_19_003250_1) or (Ec_00_004290_1) or (Ec_04_006480_1) or (Ec_02_003100_1) or (Ec_10_001940_1) or (Ec_00_004290_1 and Ec_02_003100_1)

Genes: Ec_10_000560_1, Ec_19_002930_1, Ec_28_003470_1, Ec_01_011040_1, Ec_03_003340_1, Ec_16_000990_2, Ec_19_005280_1, Ec_16_000990_1, Ec_19_005280_2, Ec_20_000250_1, Ec_03_003270_1, Ec_23_003500_1, Ec_09_004540_1, Ec_06_001940_1, Ec_27_003130_1, Ec_14_005830_1, Ec_10_006200_1, Ec_19_003250_1, Ec_00_004290_1, Ec_04_006480_1, Ec_02_003100_1, Ec_10_001940_1, Ec_26_004170_1, Ec_12_007300_1, Ec_06_006860_1, Ec_12_000950_1, Ec_27_000840_1

Subsystem: anaerobic energy metabolism (invertebrates, cytosol)